A KEGG organism pathway
Organism: Kineococcus radiotolerans (Prokaryotes > Bacteria > Actinomycetota > Kineococcus) (part 3 of 3)
Derived from the reference map by orthology, which does not show that the pathway is active here.

Further reactions
  sn-Glycerol 3-phosphate <=> Glycerone phosphate. sn-Glycerol 3-phosphate + NAD+ <=> Glycerone phosphate + NADH + H+ (R00842, EC 1.1.1.94). Catalysed by glycerol-3-phosphate dehydrogenase (NAD(P)+): Krad_1615.
  sn-Glycerol 3-phosphate <=> Glycerone phosphate. sn-Glycerol 3-phosphate + NADP+ <=> Glycerone phosphate + NADPH + H+ (R00844, EC 1.1.1.94). Catalysed by glycerol-3-phosphate dehydrogenase (NAD(P)+): Krad_1615.
  sn-Glycerol 3-phosphate <=> Glycerone phosphate. sn-Glycerol 3-phosphate + FAD <=> Glycerone phosphate + FADH2 (R00848, EC 1.1.5.3). Catalysed by glycerol-3-phosphate dehydrogenase: Krad_1009.
  D-Ribulose 5-phosphate <=> D-Xylulose 5-phosphate (R01529, EC 5.1.3.1). Catalysed by ribulose-phosphate 3-epimerase: Krad_2980.
  2-Polyprenyl-6-methoxy-1,4-benzoquinone <=> 2-Polyprenyl-3-methyl-6-methoxy-1,4-benzoquinone. 2-Polyprenyl-6-methoxy-1,4-benzoquinone + S-Adenosyl-L-methionine <=> 2-Polyprenyl-3-methyl-6-methoxy-1,4-benzoquinone + S-Adenosyl-L-homocysteine (R08774). Catalysed by demethylmenaquinone methyltransferase / 2-methoxy-6-polyprenyl-1,4-benzoquinol methylase: Krad_0647.
  D-Fructose 6-phosphate <=> D-Fructose 1,6-bisphosphate. ATP + D-Fructose 6-phosphate <=> ADP + D-Fructose 1,6-bisphosphate (R00756, EC 2.7.1.11). Catalysed by 6-phosphofructokinase 1: Krad_4274; ATP-dependent phosphofructokinase / diphosphate-dependent phosphofructokinase: Krad_3234.
  D-Fructose 1,6-bisphosphate <=> Glycerone phosphate + D-Glyceraldehyde 3-phosphate (R01068, EC 4.1.2.13). Catalysed by fructose-bisphosphate aldolase, class II: Krad_2157, Krad_4124.
  D-Glyceraldehyde 3-phosphate <=> Glycerone phosphate (R01015, EC 5.3.1.1). Catalysed by triosephosphate isomerase (TIM): Krad_2929.
  D-Glyceraldehyde 3-phosphate <=> 3-Phospho-D-glyceroyl phosphate. D-Glyceraldehyde 3-phosphate + Orthophosphate + NAD+ <=> 3-Phospho-D-glyceroyl phosphate + NADH + H+ (R01061, EC 1.2.1.12). Catalysed by glyceraldehyde 3-phosphate dehydrogenase (phosphorylating): Krad_2931.
  D-Glyceraldehyde 3-phosphate + D-Fructose 6-phosphate <=> D-Erythrose 4-phosphate + D-Xylulose 5-phosphate. D-Fructose 6-phosphate + D-Glyceraldehyde 3-phosphate <=> D-Erythrose 4-phosphate + D-Xylulose 5-phosphate (R01067, EC 2.2.1.1). Catalysed by transketolase: Krad_2922.
  D-Glyceraldehyde 3-phosphate + Sedoheptulose 7-phosphate <=> D-Xylulose 5-phosphate + D-Ribose 5-phosphate. Sedoheptulose 7-phosphate + D-Glyceraldehyde 3-phosphate <=> D-Ribose 5-phosphate + D-Xylulose 5-phosphate (R01641, EC 2.2.1.1). Catalysed by transketolase: Krad_2922.
  D-Ribose 5-phosphate <=> 5-Phospho-alpha-D-ribose 1-diphosphate. ATP + D-Ribose 5-phosphate <=> AMP + 5-Phospho-alpha-D-ribose 1-diphosphate (R01049, EC 2.7.6.1). Catalysed by ribose-phosphate pyrophosphokinase: Krad_0165, Krad_1052.
  D-Ribose 5-phosphate <=> D-Ribulose 5-phosphate (R01056, EC 5.3.1.6). Catalysed by ribose 5-phosphate isomerase B: Krad_1918, Krad_3522, Krad_4226.
  D-Glyceraldehyde 3-phosphate + Sedoheptulose 7-phosphate <=> D-Erythrose 4-phosphate + D-Fructose 6-phosphate. Sedoheptulose 7-phosphate + D-Glyceraldehyde 3-phosphate <=> D-Erythrose 4-phosphate + D-Fructose 6-phosphate (R08575, EC 2.2.1.2). Catalysed by transaldolase: Krad_2923.
  D-Fructose 6-phosphate <=> D-Fructose 1,6-bisphosphate. D-Fructose 1,6-bisphosphate + H2O <=> D-Fructose 6-phosphate + Orthophosphate (R00762, EC 3.1.3.11). Catalysed by fructose-1,6-bisphosphatase II: Krad_1119, Krad_2483.
  D-Fructose 6-phosphate <=> D-Fructose 1,6-bisphosphate. Diphosphate + D-Fructose 6-phosphate <=> Orthophosphate + D-Fructose 1,6-bisphosphate (R00764, EC 2.7.1.90). Catalysed by ATP-dependent phosphofructokinase / diphosphate-dependent phosphofructokinase: Krad_3234.
  L-2-Aminoadipate <=> 2-Oxoadipate. L-2-Aminoadipate + 2-Oxoglutarate <=> 2-Oxoadipate + L-Glutamate (R01939, EC 2.6.1.39). Catalysed by 2-aminoadipate transaminase: Krad_3585.
  2-Oxoadipate <=> Glutaryl-CoA. 2-Oxoadipate + CoA + NAD+ <=> Glutaryl-CoA + CO2 + NADH + H+ (R01933, EC 1.2.1.-). Catalysed by dihydrolipoyl dehydrogenase: Krad_3278.
  Glutaryl-CoA <=> Crotonoyl-CoA. Glutaryl-CoA + Electron-transferring flavoprotein <=> Crotonoyl-CoA + Reduced electron-transferring flavoprotein + CO2 (R02488, EC 1.3.8.6). Catalysed by glutaryl-CoA dehydrogenase: Krad_3505.
  Deacetylcephalosporin C <=> Cephalosporin C. Cephalosporin C + H2O <=> Deacetylcephalosporin C + Acetate (R03062, EC 3.1.1.41). Catalysed by cephalosporin-C deacetylase: Krad_3413, Krad_4187.
  Indole <=> L-Tryptophan. L-Serine + Indole <=> L-Tryptophan + H2O (R00674, EC 4.2.1.20). Catalysed by tryptophan synthase alpha chain: Krad_2964; tryptophan synthase beta chain: Krad_2965.
  Urea <=> Urea-1-carboxylate. ATP + Urea + HCO3- <=> ADP + Orthophosphate + Urea-1-carboxylate (R00774, EC 6.3.4.6). Catalysed by urea/guanidine carboxylase: Krad_0904.
  Urea-1-carboxylate <=> CO2. Urea-1-carboxylate + H2O <=> 2 CO2 + 2 Ammonia (R00005, EC 3.5.1.54). Catalysed by allophanate hydrolase: Krad_0905.
  L-Arginine <=> Agmatine. L-Arginine <=> Agmatine + CO2 (R00566, EC 4.1.1.19). Catalysed by arginine decarboxylase: Krad_0160.
  Agmatine <=> N-Carbamoylputrescine. Agmatine + H2O <=> N-Carbamoylputrescine + Ammonia (R01416, EC 3.5.3.12). Catalysed by agmatine deiminase: Krad_0833.
  Propanoyl-CoA <=> (S)-Methylmalonyl-CoA. ATP + Propanoyl-CoA + HCO3- <=> ADP + Orthophosphate + (S)-Methylmalonyl-CoA (R01859, EC 6.4.1.3). Catalysed by acetyl-CoA/propionyl-CoA/long-chain acyl-CoA carboxylase, biotin carboxylase, biotin carboxyl carrier protein: Krad_0532, Krad_3912; propionyl-CoA/long-chain acyl-CoA carboxylase carboxyl transferase subunit: Krad_3989; acyl-CoA carboxylase epsilon subunit: Krad_3990.
  Prephenate <=> 3-(4-Hydroxyphenyl)pyruvate. Prephenate + NAD+ <=> 3-(4-Hydroxyphenyl)pyruvate + CO2 + NADH + H+ (R01728, EC 1.3.1.12). Catalysed by prephenate dehydrogenase: Krad_3118.
  Isocitrate <=> Oxalosuccinate. Isocitrate + NADP+ <=> Oxalosuccinate + NADPH + H+ (R01899, EC 1.1.1.42). Catalysed by isocitrate dehydrogenase: Krad_3988.
  Oxalosuccinate <=> 2-Oxoglutarate. Oxalosuccinate <=> 2-Oxoglutarate + CO2 (R00268, EC 1.1.1.42). Catalysed by isocitrate dehydrogenase: Krad_3988.
  (S)-Malate <=> Oxaloacetate. (S)-Malate + Quinone <=> Oxaloacetate + Hydroquinone (R00361, EC 1.1.5.4). Catalysed by malate dehydrogenase (quinone): Krad_3714.
  (S)-Malate <=> Fumarate. (S)-Malate <=> Fumarate + H2O (R01082, EC 4.2.1.2). Catalysed by fumarate hydratase, class II: Krad_1112.
  D-Glucose 1-phosphate <=> alpha-D-Glucose 6-phosphate (R00959, EC 5.4.2.2). Catalysed by phosphoglucomutase: Krad_0143.
  alpha-D-Glucose 6-phosphate <=> beta-D-Glucose 6-phosphate (R02739, EC 5.3.1.9). Catalysed by glucose-6-phosphate isomerase: Krad_1463.
  beta-D-Glucose 6-phosphate <=> D-Glucono-1,5-lactone 6-phosphate. beta-D-Glucose 6-phosphate + NADP+ <=> D-Glucono-1,5-lactone 6-phosphate + NADPH + H+ (R02736, EC 1.1.1.363, 1.1.1.49). Catalysed by glucose-6-phosphate 1-dehydrogenase: Krad_0133, Krad_1200, Krad_2924.
  D-Glucono-1,5-lactone 6-phosphate <=> 6-Phospho-D-gluconate. D-Glucono-1,5-lactone 6-phosphate + H2O <=> 6-Phospho-D-gluconate (R02035, EC 3.1.1.31). Catalysed by 6-phosphogluconolactonase: Krad_2926; 6-phosphogluconolactonase: Krad_4229.
  6-Phospho-D-gluconate <=> D-Ribulose 5-phosphate. 6-Phospho-D-gluconate + NADP+ <=> D-Ribulose 5-phosphate + CO2 + NADPH + H+ (R01528, EC 1.1.1.44). Catalysed by 6-phosphogluconate dehydrogenase: Krad_0003, Krad_1524.
  6-Phospho-D-gluconate <=> D-Ribulose 5-phosphate. 6-Phospho-D-gluconate + NAD+ <=> D-Ribulose 5-phosphate + CO2 + NADH + H+ (R10221, EC 1.1.1.343). Catalysed by 6-phosphogluconate dehydrogenase: Krad_0003, Krad_1524.
  beta-D-Glucose 6-phosphate <=> D-Glucono-1,5-lactone 6-phosphate. beta-D-Glucose 6-phosphate + NAD+ <=> D-Glucono-1,5-lactone 6-phosphate + NADH + H+ (R10907, EC 1.1.1.363). Catalysed by glucose-6-phosphate 1-dehydrogenase: Krad_0133, Krad_1200, Krad_2924.
  alpha-D-Glucose 6-phosphate <=> beta-D-Fructose 6-phosphate (R02740, EC 5.3.1.9). Catalysed by glucose-6-phosphate isomerase: Krad_1463.
  alpha-D-Glucose 6-phosphate <=> D-Fructose 6-phosphate (R13199, EC 5.3.1.9). Catalysed by glucose-6-phosphate isomerase: Krad_1463.
  D-Glucose 1-phosphate <=> D-Glucose 6-phosphate (R08639, EC 5.4.2.2). Catalysed by phosphoglucomutase: Krad_0143.
  D-Glucose 6-phosphate <=> D-Glucose. ATP + D-Glucose <=> ADP + D-Glucose 6-phosphate (R00299, EC 2.7.1.2). Catalysed by glucokinase: Krad_0112, Krad_1071, Krad_2160, Krad_3238, Krad_3239, Krad_3734.
  D-Glucono-1,5-lactone <=> D-Gluconic acid. D-Glucono-1,5-lactone + H2O <=> D-Gluconic acid (R01519, EC 3.1.1.17). Catalysed by gluconolactonase: Krad_1491.
  D-Gluconic acid <=> 6-Phospho-D-gluconate. ATP + D-Gluconic acid <=> ADP + 6-Phospho-D-gluconate (R01737, EC 2.7.1.12). Catalysed by gluconokinase: Krad_0597; gluconokinase: Krad_3895.
  D-Glucose 6-phosphate <=> D-Fructose 6-phosphate (R00771, EC 5.3.1.9). Catalysed by glucose-6-phosphate isomerase: Krad_1463.
  D-Glucose 6-phosphate <=> 1D-myo-Inositol 3-phosphate (R07324, EC 5.5.1.4). Catalysed by myo-inositol-1-phosphate synthase: Krad_3509.
  1D-myo-Inositol 3-phosphate <=> myo-Inositol. 1D-myo-Inositol 3-phosphate + H2O <=> myo-Inositol + Orthophosphate (R01187, EC 3.1.3.25). Catalysed by myo-inositol-1(or 4)-monophosphatase: Krad_1553, Krad_2135.
  myo-Inositol <=> 2,4,6/3,5-Pentahydroxycyclohexanone. myo-Inositol + NAD+ <=> 2,4,6/3,5-Pentahydroxycyclohexanone + NADH + H+ (R01183, EC 1.1.1.18). Catalysed by myo-inositol 2-dehydrogenase / D-chiro-inositol 1-dehydrogenase: Krad_0031, Krad_0276, Krad_4051, Krad_4156.
  Starch <=> D-Glucose 1-phosphate. Starch + Orthophosphate <=> Amylose + D-Glucose 1-phosphate (R02111, EC 2.4.1.1). Catalysed by glycogen phosphorylase: Krad_1298; 4-alpha-glucanotransferase: Krad_3529.
  Starch <=> Maltose + Dextrin. Starch <=> Dextrin + Maltose (R02112, EC 3.2.1.1). Catalysed by maltose alpha-D-glucosyltransferase / alpha-amylase: Krad_1296.
  Maltodextrin <=> Maltose. Maltodextrin + H2O <=> Maltose (R11262, EC 3.2.1.1). Catalysed by maltose alpha-D-glucosyltransferase / alpha-amylase: Krad_1296.
  L-Homoserine <=> O-Succinyl-L-homoserine. Succinyl-CoA + L-Homoserine <=> CoA + O-Succinyl-L-homoserine (R01777, EC 2.3.1.46). Catalysed by homoserine O-acetyltransferase/O-succinyltransferase: Krad_0514.
  O-Succinyl-L-homoserine <=> Succinate + L-Cystathionine. O-Succinyl-L-homoserine + L-Cysteine <=> L-Cystathionine + Succinate (R03260, EC 2.5.1.48). Catalysed by cystathionine gamma-synthase: Krad_1092, Krad_1362.
  Succinate <=> Succinyl-CoA. ATP + Succinate + CoA <=> ADP + Orthophosphate + Succinyl-CoA (R00405, EC 6.2.1.5). Catalysed by succinyl-CoA synthetase alpha subunit: Krad_3998; succinyl-CoA synthetase beta subunit: Krad_3999.
  Succinate <=> Fumarate. Quinone + Succinate <=> Hydroquinone + Fumarate (R02164, EC 1.3.5.1). Catalysed by succinate dehydrogenase flavoprotein subunit: Krad_3954; succinate dehydrogenase iron-sulfur subunit: Krad_3955; succinate dehydrogenase cytochrome b subunit: Krad_3952; succinate dehydrogenase membrane anchor subunit: Krad_3953.
  L-Threonine <=> Glycine. L-Threonine <=> Glycine + Acetaldehyde (R00751, EC 4.1.2.48). Catalysed by threonine aldolase: Krad_1277.
  L-Threonine <=> 2-Oxobutanoate. L-Threonine <=> 2-Oxobutanoate + Ammonia (R00996, EC 4.3.1.19). Catalysed by threonine dehydratase: Krad_0061, Krad_3353.
  Penicillin <=> Penicilloic acid. Penicillin + H2O <=> Penicilloic acid (R06363, EC 3.5.2.6). Catalysed by beta-lactamase class A: Krad_1931, Krad_3447.
  Fe-coproporphyrin III <=> Coproporphyrin III. Fe-coproporphyrin III + 2 H+ <=> Coproporphyrin III + Fe2+ (R11329, EC 4.99.1.9). Catalysed by protoporphyrin/coproporphyrin ferrochelatase: Krad_1552.
  Aminofructose 6-phosphate <=> Iminoerythrose 4-phosphate. Aminofructose 6-phosphate + D-Ribose 5-phosphate <=> Iminoerythrose 4-phosphate + Sedoheptulose 7-phosphate (R06590, EC 2.2.1.1). Catalysed by transketolase: Krad_2922.
  AMP <=> ADP. ATP + AMP <=> 2 ADP (R00127, EC 2.7.4.3). Catalysed by adenylate kinase: Krad_0709.
  IMP <=> 1-(5'-Phosphoribosyl)-5-formamido-4-imidazolecarboxamide. IMP + H2O <=> 1-(5'-Phosphoribosyl)-5-formamido-4-imidazolecarboxamide (R01127, EC 3.5.4.10). Catalysed by phosphoribosylaminoimidazolecarboxamide formyltransferase / IMP cyclohydrolase: Krad_3995.
  IMP <=> Xanthosine 5'-phosphate. IMP + NAD+ + H2O <=> Xanthosine 5'-phosphate + NADH + H+ (R01130, EC 1.1.1.205). Catalysed by IMP dehydrogenase: Krad_0742, Krad_0743.
  Xanthosine 5'-phosphate <=> Xanthine. Xanthosine 5'-phosphate + Diphosphate <=> Xanthine + 5-Phospho-alpha-D-ribose 1-diphosphate (R02142, EC 2.4.2.8). Catalysed by hypoxanthine phosphoribosyltransferase: Krad_0530.
  Xanthosine 5'-phosphate <=> Xanthosine. Xanthosine 5'-phosphate + H2O <=> Xanthosine + Orthophosphate (R02719, EC 3.1.3.5). Catalysed by 5'-nucleotidase: Krad_4541; 5'-nucleotidase: Krad_4163; 5'-nucleotidase / UDP-sugar diphosphatase: Krad_2776.
  Xanthosine <=> Xanthine. Xanthosine + Orthophosphate <=> Xanthine + alpha-D-Ribose 1-phosphate (R02297, EC 2.4.2.1). Catalysed by purine-nucleoside phosphorylase: Krad_3920.
  L-Asparagine <=> L-Aspartate. L-Asparagine + H2O <=> L-Aspartate + Ammonia (R00485, EC 3.5.1.1). Catalysed by L-asparaginase: Krad_0058, Krad_3608.
  L-Asparagine <=> L-Aspartate. ATP + L-Aspartate + L-Glutamine + H2O <=> AMP + Diphosphate + L-Asparagine + L-Glutamate (R00578, EC 6.3.5.4). Catalysed by asparagine synthase (glutamine-hydrolysing): Krad_3398.
  N-Acetylornithine <=> L-Ornithine. N-Acetylornithine + H2O <=> Acetate + L-Ornithine (R00669, EC 3.5.1.16). Catalysed by acetylornithine deacetylase: Krad_2177.
  Ethanol <=> Acetaldehyde. Ethanol + NADP+ <=> Acetaldehyde + NADPH + H+ (R00746, EC 1.1.1.2). Catalysed by alcohol dehydrogenase (NADP+): Krad_3571; alcohol dehydrogenase (NADP+): Krad_0345, Krad_2621, Krad_2715.
  Ethanol <=> Acetaldehyde. Ethanol + NAD+ <=> Acetaldehyde + NADH + H+ (R00754, EC 1.1.1.1). Catalysed by S-(hydroxymethyl)glutathione dehydrogenase / alcohol dehydrogenase: Krad_1793, Krad_2224; alcohol dehydrogenase, propanol-preferring: Krad_2470, Krad_4297.
  5-Phosphoribosylamine <=> 5-Phospho-alpha-D-ribose 1-diphosphate. 5-Phosphoribosylamine + Diphosphate + L-Glutamate <=> L-Glutamine + 5-Phospho-alpha-D-ribose 1-diphosphate + H2O (R01072, EC 2.4.2.14). Catalysed by amidophosphoribosyltransferase: Krad_4041.
  L-Leucine <=> 4-Methyl-2-oxopentanoate. L-Leucine + 2-Oxoglutarate <=> 4-Methyl-2-oxopentanoate + L-Glutamate (R01090, EC 2.6.1.42). Catalysed by branched-chain amino acid aminotransferase: Krad_1353.
  Butanoyl-CoA <=> Crotonoyl-CoA. Butanoyl-CoA + FAD <=> FADH2 + Crotonoyl-CoA (R01175, EC 1.3.3.6). Catalysed by acyl-CoA oxidase: Krad_4030.
  alpha-D-Glucose <=> beta-D-Glucose (R01602, EC 5.1.3.3). Catalysed by aldose 1-epimerase: Krad_0282, Krad_0621, Krad_3640.
  beta-D-Glucose <=> beta-D-Glucose 6-phosphate. ATP + beta-D-Glucose <=> ADP + beta-D-Glucose 6-phosphate (R01600, EC 2.7.1.2). Catalysed by glucokinase: Krad_0112, Krad_1071, Krad_2160, Krad_3238, Krad_3239, Krad_3734.
  beta-D-Glucose <=> beta-D-Glucose 6-phosphate. Polyphosphate + beta-D-Glucose <=> Polyphosphate + beta-D-Glucose 6-phosphate (R02187, EC 2.7.1.63). Catalysed by polyphosphate glucokinase: Krad_3319.
  Apo-[acyl-carrier protein] <=> Acyl-carrier protein. CoA + Apo-[acyl-carrier protein] <=> Adenosine 3',5'-bisphosphate + Acyl-carrier protein (R01625, EC 2.7.8.7). Catalysed by holo-[acyl-carrier protein] synthase: Krad_0725.
  alpha-D-Glucose <=> alpha-D-Glucose 6-phosphate. ATP + alpha-D-Glucose <=> ADP + alpha-D-Glucose 6-phosphate (R01786, EC 2.7.1.2). Catalysed by glucokinase: Krad_0112, Krad_1071, Krad_2160, Krad_3238, Krad_3239, Krad_3734.
  alpha-D-Glucose <=> alpha-D-Glucose 6-phosphate. Polyphosphate + alpha-D-Glucose <=> Polyphosphate + alpha-D-Glucose 6-phosphate (R02189, EC 2.7.1.63). Catalysed by polyphosphate glucokinase: Krad_3319.
  N-Acetylornithine <=> N-Acetyl-L-glutamate 5-semialdehyde. N-Acetylornithine + 2-Oxoglutarate <=> N-Acetyl-L-glutamate 5-semialdehyde + L-Glutamate (R02283, EC 2.6.1.11). Catalysed by acetylornithine/N-succinyldiaminopimelate aminotransferase: Krad_3158.
  Prunasin <=> Mandelonitrile. Prunasin + H2O <=> Mandelonitrile + D-Glucose (R02558, EC 3.2.1.21). Catalysed by beta-glucosidase: Krad_0408, Krad_2530, Krad_2741, Krad_3436; beta-glucosidase: Krad_2526, Krad_3961.
  Long-chain acyl-CoA <=> Long-chain alcohol. Long-chain acyl-CoA + 2 NADPH + 2 H+ <=> Long-chain alcohol + 2 NADP+ + CoA (R10104, EC 1.2.1.84). Catalysed by alcohol-forming fatty acyl-CoA reductase: Krad_4168.
  Prunasin <=> Amygdalin. Prunasin + D-Glucose <=> Amygdalin + H2O (R02985, EC 3.2.1.21). Catalysed by beta-glucosidase: Krad_0408, Krad_2530, Krad_2741, Krad_3436; beta-glucosidase: Krad_2526, Krad_3961.
  Links (S)-2-Methylbutanoyl-CoA and CoA. (S)-2-Methylbutanoyl-CoA + Enzyme N6-(dihydrolipoyl)lysine <=> CoA + [Dihydrolipoyllysine-residue (2-methylpropanoyl)transferase] S-(2-methylbutanoyl)dihydrolipoyllysine (R03174, EC 2.3.1.168). Catalysed by 2-oxoisovalerate dehydrogenase E2 component (dihydrolipoyl transacylase): Krad_4286.
  5-Phosphoribosylamine <=> 5'-Phosphoribosylglycinamide. ATP + 5-Phosphoribosylamine + Glycine <=> ADP + Orthophosphate + 5'-Phosphoribosylglycinamide (R04144, EC 6.3.4.13). Catalysed by phosphoribosylamine---glycine ligase: Krad_4100.
  5'-Phosphoribosylglycinamide <=> 5'-Phosphoribosyl-N-formylglycinamide. 10-Formyltetrahydrofolate + 5'-Phosphoribosylglycinamide <=> Tetrahydrofolate + 5'-Phosphoribosyl-N-formylglycinamide (R04325, EC 2.1.2.2). Catalysed by phosphoribosylglycinamide formyltransferase 1: Krad_3996.
  5'-Phosphoribosyl-N-formylglycinamide <=> 2-(Formamido)-N1-(5'-phosphoribosyl)acetamidine. ATP + 5'-Phosphoribosyl-N-formylglycinamide + L-Glutamine + H2O <=> ADP + Orthophosphate + 2-(Formamido)-N1-(5'-phosphoribosyl)acetamidine + L-Glutamate (R04463, EC 6.3.5.3). Catalysed by phosphoribosylformylglycinamidine synthase subunit PurS: Krad_4070; phosphoribosylformylglycinamidine synthase subunit PurQ / glutaminase: Krad_4069; phosphoribosylformylglycinamidine synthase subunit PurL: Krad_4068.
  2-(Formamido)-N1-(5'-phosphoribosyl)acetamidine <=> Aminoimidazole ribotide. ATP + 2-(Formamido)-N1-(5'-phosphoribosyl)acetamidine <=> ADP + Orthophosphate + Aminoimidazole ribotide (R04208, EC 6.3.3.1). Catalysed by phosphoribosylformylglycinamidine cyclo-ligase: Krad_4040.
  Aminoimidazole ribotide <=> 5-Carboxyamino-1-(5-phospho-D-ribosyl)imidazole. ATP + Aminoimidazole ribotide + HCO3- <=> ADP + Orthophosphate + 5-Carboxyamino-1-(5-phospho-D-ribosyl)imidazole (R07404, EC 6.3.4.18). Catalysed by 5-(carboxyamino)imidazole ribonucleotide synthase: Krad_3905.
  5-Carboxyamino-1-(5-phospho-D-ribosyl)imidazole <=> 1-(5-Phospho-D-ribosyl)-5-amino-4-imidazolecarboxylate (R07405, EC 5.4.99.18). Catalysed by 5-(carboxyamino)imidazole ribonucleotide mutase: Krad_3904.
  1-(5-Phospho-D-ribosyl)-5-amino-4-imidazolecarboxylate <=> 1-(5'-Phosphoribosyl)-5-amino-4-(N-succinocarboxamide)-imidazole. ATP + 1-(5-Phospho-D-ribosyl)-5-amino-4-imidazolecarboxylate + L-Aspartate <=> ADP + Orthophosphate + 1-(5'-Phosphoribosyl)-5-amino-4-(N-succinocarboxamide)-imidazole (R04591, EC 6.3.2.6). Catalysed by phosphoribosylaminoimidazole-succinocarboxamide synthase: Krad_4099.
  1-(5'-Phosphoribosyl)-5-amino-4-(N-succinocarboxamide)-imidazole <=> 1-(5'-Phosphoribosyl)-5-amino-4-imidazolecarboxamide. 1-(5'-Phosphoribosyl)-5-amino-4-(N-succinocarboxamide)-imidazole <=> Fumarate + 1-(5'-Phosphoribosyl)-5-amino-4-imidazolecarboxamide (R04559, EC 4.3.2.2). Catalysed by adenylosuccinate lyase: Krad_4296.
  1-(5'-Phosphoribosyl)-5-amino-4-imidazolecarboxamide <=> 1-(5'-Phosphoribosyl)-5-formamido-4-imidazolecarboxamide. 10-Formyltetrahydrofolate + 1-(5'-Phosphoribosyl)-5-amino-4-imidazolecarboxamide <=> Tetrahydrofolate + 1-(5'-Phosphoribosyl)-5-formamido-4-imidazolecarboxamide (R04560, EC 2.1.2.3). Catalysed by phosphoribosylaminoimidazolecarboxamide formyltransferase / IMP cyclohydrolase: Krad_3995.
  2-Octaprenyl-6-methoxy-1,4-benzoquinone <=> 2-Octaprenyl-3-methyl-6-methoxy-1,4-benzoquinone. 2-Octaprenyl-6-methoxy-1,4-benzoquinone + S-Adenosyl-L-methionine <=> 2-Octaprenyl-3-methyl-6-methoxy-1,4-benzoquinone + S-Adenosyl-L-homocysteine (R04990). Catalysed by demethylmenaquinone methyltransferase / 2-methoxy-6-polyprenyl-1,4-benzoquinol methylase: Krad_0647.
  Very-long-chain acyl-CoA <=> Very-long-chain alpha-carboxyacyl-CoA. ATP + Very-long-chain acyl-CoA + HCO3- <=> ADP + Orthophosphate + Very-long-chain alpha-carboxyacyl-CoA (R13256, EC 6.4.1.-). Catalysed by acetyl-CoA/propionyl-CoA/long-chain acyl-CoA carboxylase, biotin carboxylase, biotin carboxyl carrier protein: Krad_0532, Krad_3912; propionyl-CoA/long-chain acyl-CoA carboxylase carboxyl transferase subunit: Krad_3989; acyl-CoA carboxylase epsilon subunit: Krad_3990.
  Bilirubin <=> Biliverdin. Bilirubin + Oxidised coenzyme F420-(gamma-Glu)n <=> Biliverdin + Reduced coenzyme F420-(gamma-Glu)n (R12481, EC 1.3.98.-). Catalysed by F420H(2)-dependent biliverdin reductase: Krad_1422.
  UDP-glucose <=> D-Glucose 1-phosphate. UTP + D-Glucose 1-phosphate <=> Diphosphate + UDP-glucose (R00289, EC 2.7.7.9). Catalysed by UTP--glucose-1-phosphate uridylyltransferase: Krad_3689.
  UDP-glucose <=> Amylose. UDP-glucose + Amylose <=> UDP + Amylose (R00292, EC 2.4.1.11). Catalysed by glycogen synthase: Krad_3682.
  D-Fructose <=> D-Fructose 6-phosphate. ATP + D-Fructose <=> ADP + D-Fructose 6-phosphate (R00760, EC 2.7.1.4). Catalysed by fructokinase: Krad_1118.
  Sucrose <=> D-Fructose. Sucrose + H2O <=> D-Fructose + D-Glucose (R00801, EC 3.2.1.20). Catalysed by alpha-glucosidase: Krad_3300, Krad_3538, Krad_4117.
  UDP-glucose <=> alpha,alpha'-Trehalose 6-phosphate. UDP-glucose + alpha-D-Glucose 6-phosphate <=> UDP + alpha,alpha'-Trehalose 6-phosphate (R02737, EC 2.4.1.15). Catalysed by trehalose 6-phosphate synthase: Krad_0920.
  alpha,alpha'-Trehalose 6-phosphate <=> alpha,alpha-Trehalose. alpha,alpha'-Trehalose 6-phosphate + H2O <=> alpha,alpha-Trehalose + Orthophosphate (R02778, EC 3.1.3.12). Catalysed by trehalose 6-phosphate phosphatase: Krad_0919.
  (S)-3-Methyl-2-oxopentanoic acid + Enzyme N6-(lipoyl)lysine <=> [Dihydrolipoyllysine-residue (2-methylpropanoyl)transferase] S-(2-methylbutanoyl)dihydrolipoyllysine + CO2 (R04225, EC 1.2.4.4). Catalysed by 2-oxoisovalerate dehydrogenase E1 component subunit alpha: Krad_4288; 2-oxoisovalerate dehydrogenase E1 component subunit beta: Krad_4287.
  Prephytoene diphosphate <=> all-trans-Phytoene + Diphosphate (R07270, EC 2.5.1.32). Catalysed by 15-cis-phytoene synthase: Krad_3229.
  Enzyme N6-(dihydrolipoyl)lysine + NAD+ <=> Enzyme N6-(lipoyl)lysine + NADH + H+ (R07618, EC 1.8.1.4). Catalysed by dihydrolipoyl dehydrogenase: Krad_3278.

Other genes on the map
  Krad_0981: aminotransferase class V [K18913; EC 4.4.1.36]

This pathway is Biosynthesis of secondary metabolites - Kineococcus radiotolerans.
KEGG pathway kra01110

Modules complete in this genome
  Valine/isoleucine biosynthesis, pyruvate => valine / 2-oxobutanoate => isoleucine (M00019)
  Cysteine biosynthesis, serine => cysteine (M00021)
  Shikimate pathway, phosphoenolpyruvate + erythrose-4P => chorismate (M00022)
  C10-C20 isoprenoid biosynthesis, bacteria (M00364)
  C10-C20 isoprenoid biosynthesis, archaea (M00365)
  Histidine biosynthesis, PRPP => histidine (M00026)
  Threonine biosynthesis, aspartate => homoserine => threonine (M00018)
  C5 isoprenoid biosynthesis, non-mevalonate pathway (M00096)
  Lycopene biosynthesis, geranylgeranyl-PP => lycopene (M00097)
  Leucine biosynthesis, 2-oxoisovalerate => 2-oxoisocaproate (M00432)
  Siroheme biosynthesis, glutamyl-tRNA => siroheme (M00846)
  Ornithine-ammonia cycle (M00978)
